BOFsensitivity_Yl (jdtibochab/sensitivityAnalysis): Carbon fixation
Organism: an organism or community that the file does not name
13 reactions and 18 genes.

- 2-Oxoglutarate + L-Alanine ⇌ L-Glutamate + Pyruvate in the cytosol. alanine aminotransferase, encoded by maker_Scaffold_234-augustus-gene-0.195.
- Dihydroxyacetone phosphate + D-Erythrose 4-phosphate → Sedoheptulose 1,7-bisphosphate in the chloroplast. Sedoheptulose 1,7-bisphosphate D-glyceraldehyde-3-phosphate-lyase (EC 4.1.2, 4.1.2.13), encoded by (genemark_Scaffold_470-abinit-gene-0.19) or (maker_Scaffold_1691-augustus-gene-0.8) or (maker_Scaffold_225-augustus-gene-0.192) or (maker_Scaffold_708-augustus-gene-0.104).
- H2O + Sedoheptulose 1,7-bisphosphate → Phosphate + Sedoheptulose 7-phosphate in the chloroplast. sedoheptulose-bisphosphatase (EC 3.1.3.11, 3.1.3.37), encoded by maker_Scaffold_106-snap-gene-0.69. Closed in the default model.
- 3-Phospho-D-glyceroyl phosphate + H+ + NADPH → D-glyceraldehyde 3-phosphate + NADP+ + Phosphate in the chloroplast. glyceraldehyde-3-phosphate dehydrogenase (NADP+) (phosphorylating), encoded by (genemark_Scaffold_1605-abinit-gene-0.9) or (maker_Scaffold_1250-snap-gene-0.71) or (maker_Scaffold_669-augustus-gene-0.32). Closed in the default model.
- H+ + Bicarbonate → CO2 + H2O in the chloroplast. carbonate dehydratase (HCO3 equilibration reaction), irreversible, chloroplast (EC 4.2.1.1), encoded by maker_Scaffold_1114-augustus-gene-0.44.
- H+ + Bicarbonate ⇌ CO2 + H2O in the cytosol. carbonic anhydrase (EC 4.2.1.1), encoded by (maker_Scaffold_768-snap-gene-0.31) or (maker_Scaffold_418-augustus-gene-0.13).
- H+ + Bicarbonate ⇌ CO2 + H2O in the mitochondrion. carbonate dehydratase (HCO3 equilibration reaction), irreversible, mitochondrial (EC 4.2.1.1), encoded by maker_Scaffold_1694-augustus-gene-0.45.
- H+ + NADPH + Oxaloacetate → L-Malate + NADP+ in the chloroplast. malate dehydrogenase (NADP+), encoded by maker_Scaffold_1358-augustus-gene-0.13. Closed in the default model.
- L-Malate + NAD+ → CO2 + NADH + Pyruvate in the mitochondrion. malate dehydrogenase (decarboxylating), encoded by (maker_Scaffold_1114-augustus-gene-0.44) or (maker_Scaffold_768-snap-gene-0.31).
- CO2 + H2O + Phosphoenolpyruvate → H+ + Oxaloacetate + Phosphate in the cytosol. phosphoenolpyruvate carboxylase (EC 4.1.1.31), encoded by (maker_Scaffold_1627-augustus-gene-0.14) or (maker_Scaffold_67-augustus-gene-0.82).
- ATP + Phosphate + Pyruvate → AMP + 2 H+ + Phosphoenolpyruvate + Diphosphate in the chloroplast. pyruvate phosphate dikinase (EC 2.7.9.1), encoded by maker_Scaffold_936-snap-gene-0.67. Closed in the default model.
- ATP + D-Ribulose 5-phosphate → ADP + H+ + D-Ribulose 1,5-bisphosphate in the chloroplast. phosphoribulokinase (EC 2.7.1.19), encoded by maker_Scaffold_1221-augustus-gene-0.35. Closed in the default model.
- CO2 + H2O + D-Ribulose 1,5-bisphosphate → 2 3-Phospho-D-glycerate + 2 H+ in the chloroplast. ribulose-bisphosphate carboxylase (EC 4.1.1.39), no gene assigned. Closed in the default model.